One subsystem of Path2Models BMID000000142121, a genome-scale metabolic model of Bacillus subtilis XF-1: 14 reactions and 11 genes.
The model assigns no subsystems; reactions are grouped by the KEGG pathway of their KEGG reaction, so a group may be only a fragment of its pathway. Arrows are two-way because the pipeline did not curate directions.

1. D-glyceraldehyde-3-phosphate aldose-ketose-isomerase, EC 5.3.1.1
   glycerone phosphate ⇌ D-glyceraldehyde 3-phosphate  (intracellular)
   Genes: C663_3272

2. 1D-myo-Inositol 3-phosphate phosphohydrolase, EC 3.1.3.25
   H2O + 1D-myo-inositol 3-phosphate(2-) ⇌ myo-inositol + phosphate  (intracellular)
   Genes: C663_1511

3. myo-Inositol:NAD+ 2-oxidoreductase, EC 1.1.1.18
   H(+) + NADH(2-) + 2,4,6/3,5-pentahydroxycyclohexanone ⇌ myo-inositol + NAD(+)  (intracellular)
   Genes: C663_2618 or C663_3889

4. 1D-myo-Inositol 4-phosphate phosphohydrolase, EC 3.1.3.25
   H2O + 1D-myo-inositol 4-phosphate(2-) ⇌ myo-inositol + phosphate  (intracellular)
   Genes: C663_1511

5. 1D-myo-Inositol 1-phosphate phosphohydrolase, EC 3.1.3.25
   H2O + 1D-myo-inositol 1-phosphate(2-) ⇌ myo-inositol + phosphate  (intracellular)
   Genes: C663_1511

6. 3-Oxopropanoate:NAD+ oxidoreductase (decarboxylating, CoA-acetylating), EC 1.2.1.-, 1.2.1.18, 1.2.1.27
   CoA + 3-oxopropanoate + NAD(+) ⇌ NADH(2-) + CO(2) + acetyl-CoA(4-)  (intracellular)
   Genes: C663_3895

7. 3-Oxopropanoate:NADP+ oxidoreductase (decarboxylating, CoA-acetylating), EC 1.2.1.-, 1.2.1.18
   CO(2) + acetyl-CoA(4-) + NADPH ⇌ CoA + 3-oxopropanoate + NADP(+)  (intracellular)
   Genes: C663_3895

8. D-chiro-inositol:NAD+ oxidoreductase, EC 1.1.1.18, 1.1.1.n6
   H(+) + NADH(2-) + 2D-2,3,5/4,6-pentahydroxycyclohexanone ⇌ 1D-chiro-inositol + NAD(+)  (intracellular)
   Genes: C663_2618 or C663_3889

9. myo-Inositol-hexakisphosphate 3-phosphohydrolase, EC 3.1.3.62, 3.1.3.8
   H2O + 1D-myo-inositol hexakisphosphate ⇌ 1D-myo-inositol 1,2,4,5,6-pentakisphosphate(10-) + phosphate  (intracellular)
   Genes: C663_2039

10. 2,4,6/3,5-Pentahydroxycyclohexanone hydro-lyase, EC 4.2.1.44
   H(+) + 3D-3,5/4-trihydroxycyclohexane-1,2-dione + H2O ⇌ 2,4,6/3,5-pentahydroxycyclohexanone  (intracellular)
   Genes: C663_3891

11. R09952, EC 5.3.99.-, 5.3.99.n1
   2,4,6/3,5-pentahydroxycyclohexanone ⇌ 2D-2,3,5/4,6-pentahydroxycyclohexanone  (intracellular)
   Genes: C663_3887

12. 3D-(3,5/4)-Trihydroxycyclohexane-1,2-dione acylhydrolase (decyclizing), EC 3.7.1.-, 3.7.1.n2
   H(+) + 3D-3,5/4-trihydroxycyclohexane-1,2-dione + H2O ⇌ H(+) + 5-deoxy-D-glucuronate  (intracellular)
   Genes: C663_3892

13. 5-Deoxy-glucuranate isomerase, EC 5.3.1.-, 5.3.1.n1
   5-dehydro-2-deoxy-D-gluconate ⇌ 5-deoxy-D-glucuronate  (intracellular)
   Genes: C663_3894

14. ATP:5-dehydro-2-deoxy-D-gluconate 6-phosphotransferase, EC 2.7.1.92
   H(+) + 6-phosphonato-5-dehydro-2-deoxy-D-gluconate(3-) + ADP ⇌ 5-dehydro-2-deoxy-D-gluconate + ATP  (intracellular)
   Genes: C663_3893

Genes: C663_3272, C663_3895, C663_1511, C663_2618, C663_3889, C663_2039, C663_3891, C663_3892, C663_3894, C663_3893, C663_3887

Subsystem: Inositol phosphate metabolism